Cardiolipin Biosynthesis CL(15:0/22:0/i-22:0/i-22:0) (SMP0222285, PW223978)

Organism: Homo sapiens
Category: Metabolite Pathway / Metabolic

Summary
Cardiolipin (CL) is an important component of the inner mitochondrial membrane where it constitutes about 20% of the total lipid composition. It is essential for the optimal function of numerous enzymes that are involved in mitochondrial energy metabolism (Wikipedia). Cardiolipin biosynthesis occurs mainly in the mitochondria, but there also exists an alternative synthesis route for CDP-diacylglycerol that takes place in the endoplasmic reticulum. This second route may supplement this pathway. All membrane-localized enzymes are coloured dark green in the image. First, dihydroxyacetone phosphate (or glycerone phosphate) from glycolysis is used by the cytosolic enzyme glycerol-3-phosphate dehydrogenase [NAD(+)] to synthesize sn-glycerol 3-phosphate. Second, the mitochondrial outer membrane enzyme glycerol-3-phosphate acyltransferase esterifies an acyl-group to the sn-1 position of sn-glycerol 3-phosphate to form 1-acyl-sn-glycerol 3-phosphate (lysophosphatidic acid or LPA). Third, the enzyme 1-acyl-sn-glycerol-3-phosphate acyltransferase converts LPA into phosphatidic acid (PA or 1,2-diacyl-sn-glycerol 3-phosphate) by esterifying an acyl-group to the sn-2 position of the glycerol backbone. PA is then transferred to the inner mitochondrial membrane to continue cardiolipin synthesis. Fourth, magnesium-dependent phosphatidate cytidylyltransferase catalyzes the conversion of PA into CDP-diacylglycerol. Fifth, CDP-diacylglycerol--glycerol-3-phosphate 3-phosphatidyltransferase synthesizes phosphatidylglycerophosphate (PGP). Sixth, phosphatidylglycerophosphatase and protein-tyrosine phosphatase dephosphorylates PGP to form phosphatidylglycerol (PG). Last, cardiolipin synthase catalyzes the synthesis of cardiolipin by transferring a phosphatidyl group from a second CDP-diacylglycerol to PG. It requires a divalent metal cation cofactor.

Reactions among these elements
1. Dihydroxyacetone phosphate + NADH => Glycerol 3-phosphate + NAD; catalyst: Glycerol-3-phosphate dehydrogenase [NAD(+)], cytoplasmic (GPD1)
2. CDP-DG(15:0/15:0) + Glycerol 3-phosphate => PGP(15:0/15:0) + Cytidine monophosphate; catalyst: CDP-diacylglycerol--glycerol-3-phosphate 3-phosphatidyltransferase, mitochondrial

Proteins
Glycerol-3-phosphate dehydrogenase [NAD(+)], cytoplasmic (GPD1, P21695); 1-Acyl-sn-glycerol-3-phosphate acyltransferase epsilon (AGPAT5, Q9NUQ2); Phosphatidate cytidylyltransferase 2 (CDS2, O95674); CDP-diacylglycerol--glycerol-3-phosphate 3-phosphatidyltransferase, mitochondrial (PGS1, Q32NB8); Phosphatidylglycerophosphatase and protein-tyrosine phosphatase 1 (PTPMT1, Q8WUK0); Cardiolipin synthase (CRLS1, Q9UJA2); Glycerol-3-phosphate acyltransferase

Genes in the diagram
GPAM

Metabolites
CDP-DG(15:0/15:0); Coenzyme A; Cytidine monophosphate; Cytidine triphosphate; Dihydroxyacetone phosphate; Glycerol 3-phosphate; Hydrogen Ion; LysoPA(15:0/0:0); NAD; NADH; Oleoyl-CoA; PA(15:0/15:0); PG(16:0/16:0); PGP(15:0/15:0); Phosphate; Pyrophosphate; Tetradecanoyl-CoA ; Water

References
PMID 16678169, PMID 21173190, PMID 22409430, PMID 18238778, PMID 16460752, PMID 24549054, PMID 7772607, PMID 14702039, PMID 17974005